AGORA 1.03 Bacteroides eggerthii 1_2_48FAA: Lipopolysaccharide biosynthesis
Organism: Bacteroides eggerthii 1_2_48FAA
30 reactions and 11 genes.

1. 3-deoxy-D-manno-octulosonic-acid 8-phosphate synthease, reversible (KDOPSr)
   D-Arabinose 5-phosphate + H2O + Phosphoenolpyruvate <=> 3-Deoxy-D-manno-octulosonate 8-phosphate + phosphate  (cytosol)
   Genes: 665953.3.peg.2302

2. 3-deoxy-manno-octulosonate-8-phosphatase (KDOPP), EC 3.1.3.45
   H2O + 3-Deoxy-D-manno-octulosonate 8-phosphate => 3-Deoxy-D-manno-2-octulosonate + phosphate  (cytosol)
   Genes: 665953.3.peg.1120 or 665953.3.peg.94

3. 3-deoxy-manno-octulosonate cytidylyltransferase (KDOCT2), EC 2.7.7.38
   CTP + 3-Deoxy-D-manno-2-octulosonate => CMP-3-deoxy-D-manno-octulosonate + Diphosphate  (cytosol)
   Genes: 665953.3.peg.2694

4. 3-deoxy-D-manno-octulosonic acid transferase (CDOSKT)
   CMP-3-deoxy-D-manno-octulosonate + KDO-lipid IV(A) <=> CMP + H+ + KDO(2)-lipid IV(A)  (cytosol)
   Genes: 665953.3.peg.2781

5. Endotoxin Synthesis (lauroyl transferase) (EDTXS1), EC 2.3.1.241
   Dodecanoyl-ACP (n-C12:0ACP) + KDO(2)-lipid IV(A) => acyl carrier protein + KDO(2)-lipid IV(A) with laurate  (cytosol)
   Genes: 665953.3.peg.1941

6. Endotoxin Synthesis (myristoyl transferase) (EDTXS2), EC 2.3.1.243
   KDO(2)-lipid IV(A) with laurate + Myristoyl-ACP (n-C14:0ACP) => acyl carrier protein + KDO(2)-lipid (A)  (cytosol)

7. heptosyltransferase I (LPS core synthesis) (HEPT1), EC 2.4
   ADP-L-glycero-D-manno-heptose + KDO(2)-lipid (A) => ADP + H+ + heptosyl-kdo2-lipidA  (cytosol)

8. heptosyltransferase II (LPS core synthesis) (HEPT2), EC 2
   ADP-L-glycero-D-manno-heptose + heptosyl-kdo2-lipidA => ADP + H+ + heptosyl-heptosyl-kdo2-lipidA  (cytosol)

9. LPS heptose kinase I (LPS core synthesis) (HEPK1)
   ATP + heptosyl-heptosyl-kdo2-lipidA => ADP + H+ + phospho-heptosyl-heptosyl-kdo2-lipidA  (cytosol)

10. heptosyltransferase III (LPS core synthesis) (HEPT3)
   ADP-L-glycero-D-manno-heptose + phospho-heptosyl-heptosyl-kdo2-lipidA => ADP + H+ + heptosyl-phospho-heptosyl-heptosyl-kdo2-lipidA  (cytosol)

11. LPS heptose kinase II (LPS core synthesis) (HEPK2)
   ATP + heptosyl-phospho-heptosyl-heptosyl-kdo2-lipidA => ADP + H+ + phospho-heptosyl-phospho-heptosyl-heptosyl-kdo2-lipidA  (cytosol)

12. 3-deoxy-D-manno-octulosonic acid transferase III (LPS core biosynthesis) (MOAT3C)
   CMP-3-deoxy-D-manno-octulosonate + phospho-heptosyl-phospho-heptosyl-heptosyl-kdo2-lipidA => CMP + H+ + kdo-phospho-heptosyl-phospho-heptosyl-heptosyl-kdo2-lipidA  (cytosol)

13. rhamnosyltransferase I (LPS core biosynthesis) (RHAT1)
   dTDP-L-rhamnose + kdo-phospho-heptosyl-phospho-heptosyl-heptosyl-kdo2-lipidA => dTDP + H+ + inner core oligosaccharide lipid A (E coli)  (cytosol)

14. glucosyltransferase I (LPS core synthesis) (GLCTR1)
   inner core oligosaccharide lipid A (E coli) + UDPglucose => glucosyl-inner core oligosaccharide lipid A + H+ + UDP  (cytosol)

15. galactosyltransferase I (LPS core synthesis) (GALT1)
   glucosyl-inner core oligosaccharide lipid A + UDPglucose => galactosyl-glucosyl-inner core oligosaccharide lipid A + H+ + UDP  (cytosol)

16. glucosyltransferase II (LPS core synthesis) (GLCTR2)
   galactosyl-glucosyl-inner core oligosaccharide lipid A + UDPglucose => glucosyl-galactosyl-glucosyl-inner core oligosaccharide lipid A + H+ + UDP  (cytosol)

17. glucosyltransferase III (LPS core synthesis) (GLCTR3)
   glucosyl-galactosyl-glucosyl-inner core oligosaccharide lipid A + UDPglucose => glucosyl-glucosyl-galactosyl-glucosyl-inner core oligosaccharide lipid A + H+ + UDP  (cytosol)

18. heptosyltransferase IV (LPS core synthesis) (HEPT4), EC 2.4.1.56
   ADP-L-glycero-D-manno-heptose + glucosyl-glucosyl-galactosyl-glucosyl-inner core oligosaccharide lipid A => ADP + core oligosaccharide lipid A + H+  (cytosol)

19. 3-deoxy-D-manno-octulosonic acid transferase (MOAT), EC 2.4.99.12
   CMP-3-deoxy-D-manno-octulosonate + 2,3,23-Tetrakis(beta-hydroxymyristoyl)-D-glucosaminyl-1,6-beta-D-glucosamine 1,4-bisphosphate => CMP + H+ + KDO-lipid IV(A)  (cytosol)
   Genes: 665953.3.peg.2781

20. sedoheptulose 7-phosphate isomerase (reversible) (S7PIr)
   Sedoheptulose 7-phosphate <=> D-Glycero-D-manno-heptose 7-phosphate  (cytosol)

21. D-glycero-D-manno-heptose 7-phosphate kinase (GMHEPK)
   ATP + D-Glycero-D-manno-heptose 7-phosphate => ADP + D-Glycero-D-manno-heptose 1,7-bisphosphate + H+  (cytosol)

22. D-glycero-D-manno-heptose 1,7-bisphosphate phosphatase (GMHEPPA)
   D-Glycero-D-manno-heptose 1,7-bisphosphate + H2O => D-Glycero-D-manno-heptose 1-phosphate + phosphate  (cytosol)

23. D-glycero-D-manno-hepose 1-phosphate adenyltransferase (GMHEPAT), EC 2.7.7.70
   ATP + D-Glycero-D-manno-heptose 1-phosphate + H+ => ADP-D-glycero-D-manno-heptose + Diphosphate  (cytosol)

24. ADP-D-glycero-D-manno-heptose epimerase (AGMHE), EC 5.1.3.20
   ADP-D-glycero-D-manno-heptose => ADP-L-glycero-D-manno-heptose  (cytosol)

25. dTDP-4-dehydrorhamnose reductase, reversible (TDPDRRr)
   dTDP-4-dehydro-6-deoxy-L-mannose(2-) + H+ + NADPH <=> dTDP-L-rhamnose + NADP+  (cytosol)
   Genes: 665953.3.peg.35

26. UDP-3-O-acetylglucosamine deacetylase (UHGADA), EC 3.5.1.108
   H2O + UDP-3-O-(3-hydroxytetradecanoyl)-N-acetylglucosamine => acetate + UDP-3-O-(3-hydroxytetradecanoyl)-D-glucosamine  (cytosol)

27. UDP-3-O-(3-hydroxymyristoyl)glucosamine acyltransferase (U23GAAT), EC 2.3.1.191
   (R)-3-Hydroxytetradecanoyl-[acyl-carrier protein] + UDP-3-O-(3-hydroxytetradecanoyl)-D-glucosamine => acyl carrier protein + H+ + UDP-2,3-bis(3-hydroxytetradecanoyl)glucosamine  (cytosol)
   Genes: 665953.3.peg.1632

28. Lipid A disaccaride synthase (LPADSS), EC 2.4.1.182
   2,3-Bis(3-hydroxytetradecanoyl)-beta-D-glucosaminyl 1-phosphate + UDP-2,3-bis(3-hydroxytetradecanoyl)glucosamine => H+ + Lipid A Disaccharide + UDP  (cytosol)
   Genes: 665953.3.peg.1537

29. Tetraacyldisaccharide 4kinase (TDSK), EC 2.7.1.130
   ATP + Lipid A Disaccharide => ADP + H+ + 2,3,23-Tetrakis(beta-hydroxymyristoyl)-D-glucosaminyl-1,6-beta-D-glucosamine 1,4-bisphosphate  (cytosol)
   Genes: 665953.3.peg.3934

30. UDP-sugar hydrolase (USHD), EC 3.6.1.54
   H2O + UDP-2,3-bis(3-hydroxytetradecanoyl)glucosamine => 2 H+ + 2,3-Bis(3-hydroxytetradecanoyl)-beta-D-glucosaminyl 1-phosphate + UMP  (cytosol)
   Genes: 665953.3.peg.739